Pathway: 2-Oxocarboxylic acid metabolism - Ralstonia solanacearum UY031
KEGG pathway rsy01210
Organism: Ralstonia solanacearum UY031 (Prokaryotes > Bacteria > Betaproteobacteria > Ralstonia)
Derived from the reference map by orthology, which does not show that the pathway is active here.
Only part of this genome's gene assignments is listed here.
Class: Pathway map

2-Oxocarboxylic acids, also called 2-oxo acids and alpha-keto acids, are the most elementary set of metabolites that includes pyruvate (2-oxopropanoate), 2-oxobutanoate, oxaloacetate (2-oxosuccinate) and 2-oxoglutarate. This diagram illustrates the architecture of chain extension and modification reaction modules for 2-oxocarboxylic acids. The chain extension module RM001 is a tricarboxylic pathway where acetyl-CoA derived carbon is used to extend the chain length by one. The chain modification modules RM002 (including RM032) and RM033, together with a reductive amination step (RC00006 or RC00036), generate basic and branched-chain amino acids, respectively. The modification module RM030 is used in the biosynthesis of glucosinolates, a class of plant secondary metabolites, for conversion to oxime followed by addition of thio-glucose moiety. Furthermore, the chain extension from 2-oxoadipate to 2-oxosuberate is followed by coenzyme B biosynthesis in methonogenic archaea.

Valine/isoleucine biosynthesis, pyruvate => valine / 2-oxobutanoate => isoleucine (module M00019, complete in this genome):
Step 1: Pyruvate => (S)-2-Acetolactate. (S)-2-Acetolactate + CO2 <=> 2 Pyruvate (R00226, EC 2.2.1.6). Catalysed by acetolactate synthase I/II/III large subunit: ilvG (RSUY_17910), ilvI (RSUY_23850); acetolactate synthase I/III small subunit: ilvH (RSUY_23840).
Step 2: (S)-2-Acetolactate <=> 3-Hydroxy-3-methyl-2-oxobutanoic acid (R05071, EC 1.1.1.86). Catalysed by ketol-acid reductoisomerase: ilvC (RSUY_23830).
Step 3: 3-Hydroxy-3-methyl-2-oxobutanoic acid => (R)-2,3-Dihydroxy-3-methylbutanoate. (R)-2,3-Dihydroxy-3-methylbutanoate + NADP+ <=> 3-Hydroxy-3-methyl-2-oxobutanoic acid + NADPH + H+ (R04440, EC 1.1.1.86). Catalysed by ketol-acid reductoisomerase: ilvC.
- Alternative to steps 2-3: (S)-2-Acetolactate => (R)-2,3-Dihydroxy-3-methylbutanoate. (R)-2,3-Dihydroxy-3-methylbutanoate + NADP+ <=> (S)-2-Acetolactate + NADPH + H+ (R04439, EC 1.1.1.86). Catalysed by ketol-acid reductoisomerase: ilvC.
Step 4: (R)-2,3-Dihydroxy-3-methylbutanoate => 3-Methyl-2-oxobutanoic acid. Reaction R04441.
Step 5: 3-Methyl-2-oxobutanoic acid <=> L-Valine. L-Valine + 2-Oxoglutarate <=> 3-Methyl-2-oxobutanoic acid + L-Glutamate (R01214, EC 2.6.1.42). Catalysed by branched-chain amino acid aminotransferase: ilvE_1 (RSUY_26890), ilvE_2 (RSUY_37100).
Step 6: New starting compound: 2-Oxobutanoate => (S)-2-Aceto-2-hydroxybutanoate. Pyruvate + 2-Oxobutanoate <=> (S)-2-Aceto-2-hydroxybutanoate + CO2 (R08648, EC 2.2.1.6). Catalysed by acetolactate synthase I/II/III large subunit: ilvG, ilvI; acetolactate synthase I/III small subunit: ilvH.
Step 7: (S)-2-Aceto-2-hydroxybutanoate <=> (R)-3-Hydroxy-3-methyl-2-oxopentanoate (R05069, EC 1.1.1.86). Catalysed by ketol-acid reductoisomerase: ilvC.
Step 8: (R)-3-Hydroxy-3-methyl-2-oxopentanoate => (R)-2,3-Dihydroxy-3-methylpentanoate. (R)-2,3-Dihydroxy-3-methylpentanoate + NADP+ <=> (R)-3-Hydroxy-3-methyl-2-oxopentanoate + NADPH + H+ (R05068, EC 1.1.1.86). Catalysed by ketol-acid reductoisomerase: ilvC.
Step 9: (R)-2,3-Dihydroxy-3-methylpentanoate => (S)-3-Methyl-2-oxopentanoic acid. Reaction R05070.
Step 10: (S)-3-Methyl-2-oxopentanoic acid <=> L-Isoleucine. L-Isoleucine + 2-Oxoglutarate <=> (S)-3-Methyl-2-oxopentanoic acid + L-Glutamate (R02199, EC 2.6.1.42). Catalysed by branched-chain amino acid aminotransferase: ilvE_1, ilvE_2.

Citrate cycle, first carbon oxidation, oxaloacetate => 2-oxoglutarate (module M00010, complete in this genome):
Step 1: Oxaloacetate + Acetyl-CoA => Citrate. Citrate + CoA <=> Acetyl-CoA + H2O + Oxaloacetate (R00351, EC 2.3.3.1, 2.3.3.5). Catalysed by citrate synthase: gltA_2 (RSUY_22990); 2-methylcitrate synthase: prpC_1 (RSUY_23090), prpC_2 (RSUY_32930).
Step 2: Citrate => Isocitrate. Citrate <=> cis-Aconitate + H2O (R01325, EC 4.2.1.3). Catalysed by aconitate hydratase A / 2-methylisocitrate dehydratase: acn (RSUY_23120), citB (RSUY_35190). Then: Isocitrate <=> cis-Aconitate + H2O (R01900, EC 4.2.1.3). Catalysed by aconitate hydratase A / 2-methylisocitrate dehydratase: acn, citB. Alternatively: Citrate <=> Isocitrate (R01324, EC 4.2.1.3). Catalysed by aconitate hydratase A / 2-methylisocitrate dehydratase: acn, citB.
Step 3: Isocitrate => 2-Oxoglutarate. Isocitrate + NADP+ <=> Oxalosuccinate + NADPH + H+ (R01899, EC 1.1.1.42). Catalysed by isocitrate dehydrogenase: icd (RSUY_25550). Then: Oxalosuccinate <=> 2-Oxoglutarate + CO2 (R00268, EC 1.1.1.42). Catalysed by isocitrate dehydrogenase: icd. Alternatively: Isocitrate + NADP+ <=> 2-Oxoglutarate + CO2 + NADPH + H+ (R00267, EC 1.1.1.42). Catalysed by isocitrate dehydrogenase: icd.

Ornithine biosynthesis, glutamate => ornithine (module M00028, complete in this genome):
Step 1: L-Glutamate => N-Acetyl-L-glutamate. Acetyl-CoA + L-Glutamate <=> CoA + N-Acetyl-L-glutamate (R00259, EC 2.3.1.1). Catalysed by amino-acid N-acetyltransferase: argA (RSUY_16840).
Step 2: N-Acetyl-L-glutamate => N-Acetyl-L-glutamate 5-phosphate. Reaction R02649.
Step 3: N-Acetyl-L-glutamate 5-phosphate => N-Acetyl-L-glutamate 5-semialdehyde. N-Acetyl-L-glutamate 5-semialdehyde + Orthophosphate + NADP+ <=> N-Acetyl-L-glutamate 5-phosphate + NADPH + H+ (R03443, EC 1.2.1.38). Catalysed by N-acetyl-gamma-glutamyl-phosphate reductase: argC_1 (RSUY_31040), argC_2 (RSUY_39750).
Step 4: N-Acetyl-L-glutamate 5-semialdehyde => N-Acetylornithine. N-Acetylornithine + 2-Oxoglutarate <=> N-Acetyl-L-glutamate 5-semialdehyde + L-Glutamate (R02283, EC 2.6.1.11). Catalysed by acetylornithine/N-succinyldiaminopimelate aminotransferase: argD (RSUY_25150).
Step 5: N-Acetylornithine => L-Ornithine. N-Acetylornithine + H2O <=> Acetate + L-Ornithine (R00669, EC 3.5.1.16). Catalysed by acetylornithine deacetylase: argE_2 (RSUY_06100), argE_3 (RSUY_20650).

Leucine biosynthesis, 2-oxoisovalerate => 2-oxoisocaproate (module M00432, complete in this genome):
Step 1: 3-Methyl-2-oxobutanoic acid + Acetyl-CoA => alpha-Isopropylmalate. alpha-Isopropylmalate + CoA <=> Acetyl-CoA + 3-Methyl-2-oxobutanoic acid + H2O (R01213, EC 2.3.3.13). Catalysed by 2-isopropylmalate synthase: RSUY_23800, RSUY_34040.
Step 2: alpha-Isopropylmalate => (2R,3S)-3-Isopropylmalate. alpha-Isopropylmalate <=> 2-Isopropylmaleate + H2O (R03968, EC 4.2.1.33). Catalysed by 3-isopropylmalate/(R)-2-methylmalate dehydratase small subunit: leuD1 (RSUY_22970). Then: (2R,3S)-3-Isopropylmalate <=> 2-Isopropylmaleate + H2O (R04001, EC 4.2.1.33). Catalysed by 3-isopropylmalate/(R)-2-methylmalate dehydratase small subunit: leuD1.
Step 3: (2R,3S)-3-Isopropylmalate => 4-Methyl-2-oxopentanoate. Reaction R04426 then R01652.

Further reactions:
- (R)-2-Methylmalate => 2-Methylmaleate. (R)-2-Methylmalate <=> 2-Methylmaleate + H2O (R03896, EC 4.2.1.35). Catalysed by 3-isopropylmalate/(R)-2-methylmalate dehydratase small subunit: leuD1.
- 2-Methylmaleate => D-erythro-3-Methylmalate. 2-Methylmaleate + H2O <=> D-erythro-3-Methylmalate (R03898, EC 4.2.1.35). Catalysed by 3-isopropylmalate/(R)-2-methylmalate dehydratase small subunit: leuD1.
- 4-Phospho-L-aspartate => L-Aspartate 4-semialdehyde. L-Aspartate 4-semialdehyde + Orthophosphate + NADP+ <=> 4-Phospho-L-aspartate + NADPH + H+ (R02291, EC 1.2.1.11). Catalysed by aspartate-semialdehyde dehydrogenase: asd (RSUY_22940).
- 2-Oxoglutarate <=> L-Glutamate. L-Alanine + 2-Oxoglutarate <=> Pyruvate + L-Glutamate (R00258, EC 2.6.1.2). Catalysed by alanine-synthesizing transaminase: alaA (RSUY_17640).
- Links 2-Oxoglutarate + L-Phenylalanine and L-Glutamate + Phenylpyruvate. L-Phenylalanine + 2-Oxoglutarate <=> Phenylpyruvate + L-Glutamate (R00694, EC 2.6.1.1). Catalysed by aspartate aminotransferase: RSUY_40980, RSUY_44180.
- Links 2-Oxoglutarate + L-Tyrosine and L-Glutamate + 3-(4-Hydroxyphenyl)pyruvate. L-Tyrosine + 2-Oxoglutarate <=> 3-(4-Hydroxyphenyl)pyruvate + L-Glutamate (R00734, EC 2.6.1.1). Catalysed by aspartate aminotransferase: RSUY_40980, RSUY_44180.
- 2-Oxoglutarate => Succinyl-CoA. 2-Oxoglutarate + CoA + NAD+ <=> Succinyl-CoA + CO2 + NADH + H+ (R08549, EC 1.2.1.105). Catalysed by 2-oxoglutarate dehydrogenase E1 component: sucA (RSUY_17050); dihydrolipoyl dehydrogenase: lpd (RSUY_17070), lpdA (RSUY_21070); 2-oxoglutarate dehydrogenase E2 component (dihydrolipoamide succinyltransferase): sucB (RSUY_17060).
- 2-Oxoadipate => Glutaryl-CoA. 2-Oxoadipate + CoA + NAD+ <=> Glutaryl-CoA + CO2 + NADH + H+ (R01933, EC 1.2.1.-). Catalysed by dihydrolipoyl dehydrogenase: lpd, lpdA; 2-oxoglutarate dehydrogenase E2 component (dihydrolipoamide succinyltransferase): sucB.
- 2-Oxoadipate <=> L-2-Aminoadipate. L-2-Aminoadipate + 2-Oxoglutarate <=> 2-Oxoadipate + L-Glutamate (R01939, EC 2.6.1.39). Catalysed by 2-aminoadipate transaminase: lysN_1 (RSUY_14060), lysN_3 (RSUY_30500).
- Pyruvate => Acetyl-CoA. Pyruvate + CoA + NAD+ <=> Acetyl-CoA + CO2 + NADH + H+ (R00209, EC 1.2.1.104). Catalysed by pyruvate dehydrogenase E1 component: aceE (RSUY_21100); dihydrolipoyl dehydrogenase: lpd, lpdA; pyruvate dehydrogenase E2 component (dihydrolipoyllysine-residue acetyltransferase): aceF (RSUY_21090).
- 3-Methyl-2-oxobutanoic acid => 2-Methylpropanoyl-CoA. 3-Methyl-2-oxobutanoic acid + CoA + NAD+ <=> 2-Methylpropanoyl-CoA + CO2 + NADH + H+ (R01210, EC 1.2.1.25). Catalysed by 2-oxoisovalerate dehydrogenase E1 component subunit alpha: pdhA (RSUY_19880); 2-oxoisovalerate dehydrogenase E1 component subunit beta: pdhB (RSUY_19890); dihydrolipoyl dehydrogenase: lpd, lpdA; 2-oxoisovalerate dehydrogenase E2 component (dihydrolipoyl transacylase): bkdB (RSUY_19900).
- 2-Oxobutanoate <=> (S)-2-Aminobutanoate. (S)-2-Aminobutanoate + 2-Oxoglutarate <=> 2-Oxobutanoate + L-Glutamate (R10991, EC 2.6.1.42). Catalysed by branched-chain amino acid aminotransferase: ilvE_1, ilvE_2.
- (S)-3-Methyl-2-oxopentanoic acid => (S)-2-Methylbutanoyl-CoA. (S)-3-Methyl-2-oxopentanoic acid + CoA + NAD+ <=> (S)-2-Methylbutanoyl-CoA + CO2 + NADH + H+ (R03171, EC 1.2.1.25). Catalysed by 2-oxoisovalerate dehydrogenase E1 component subunit alpha: pdhA; 2-oxoisovalerate dehydrogenase E1 component subunit beta: pdhB; dihydrolipoyl dehydrogenase: lpd, lpdA; 2-oxoisovalerate dehydrogenase E2 component (dihydrolipoyl transacylase): bkdB.
- Oxaloacetate <=> L-Aspartate. L-Aspartate + 2-Oxoglutarate <=> Oxaloacetate + L-Glutamate (R00355, EC 2.6.1.1). Catalysed by aspartate aminotransferase: RSUY_40980, RSUY_44180.
- alpha-Isopropylmalate => (2R,3S)-3-Isopropylmalate. (2R,3S)-3-Isopropylmalate <=> alpha-Isopropylmalate (R10170, EC 4.2.1.33). Catalysed by 3-isopropylmalate/(R)-2-methylmalate dehydratase small subunit: leuD1.
- 4-Methyl-2-oxopentanoate <=> L-Leucine. L-Leucine + 2-Oxoglutarate <=> 4-Methyl-2-oxopentanoate + L-Glutamate (R01090, EC 2.6.1.42). Catalysed by branched-chain amino acid aminotransferase: ilvE_1, ilvE_2.
- 4-Methyl-2-oxopentanoate => 3-Methylbutanoyl-CoA. 4-Methyl-2-oxopentanoate + CoA + NAD+ <=> 3-Methylbutanoyl-CoA + CO2 + NADH + H+ (R01651, EC 1.2.1.25). Catalysed by 2-oxoisovalerate dehydrogenase E1 component subunit alpha: pdhA; 2-oxoisovalerate dehydrogenase E1 component subunit beta: pdhB; dihydrolipoyl dehydrogenase: lpd, lpdA; 2-oxoisovalerate dehydrogenase E2 component (dihydrolipoyl transacylase): bkdB.
- L-Alanine <=> Pyruvate. L-Alanine + Glyoxylate <=> Pyruvate + Glycine (R00369, EC 2.6.1.-). Catalysed by 2-aminoadipate transaminase: lysN_1, lysN_3.
- Links 2-Oxo-5-methylthiopentanoic acid and Homomethionine. 2-Oxo-5-methylthiopentanoic acid + L-Amino acid <=> Homomethionine + 2-Oxo acid (R08622, EC 2.6.1.-). Catalysed by branched-chain amino acid aminotransferase: ilvE_1, ilvE_2.
- Links 2-Oxo-6-methylthiohexanoic acid and Dihomomethionine. 2-Oxo-6-methylthiohexanoic acid + L-Amino acid <=> Dihomomethionine + 2-Oxo acid (R08626, EC 2.6.1.-). Catalysed by branched-chain amino acid aminotransferase: ilvE_1, ilvE_2.

Modules complete in this genome:
- Valine/isoleucine biosynthesis, pyruvate => valine / 2-oxobutanoate => isoleucine (M00019)
- Ornithine biosynthesis, glutamate => ornithine (M00028)
- Citrate cycle, first carbon oxidation, oxaloacetate => 2-oxoglutarate (M00010)
- Citrate cycle, second carbon oxidation, 2-oxoglutarate => oxaloacetate (M00011)
- Leucine biosynthesis, 2-oxoisovalerate => 2-oxoisocaproate (M00432)
- Pyruvate oxidation, pyruvate => acetyl-CoA (M00307)
